glutaminyl-tRNAgln biosynthesis via transamidation in an organism or community that the file does not name
Subsystem of MGYG000314960.gff (ParkinsonLab/ChickenGIT_modeling), a genome-scale metabolic model of an organism or community that the file does not name. It holds 3 reactions and 1 gene.

- H2O + L-Glutamine -> NH3 + L-Glutamate in the cytosol. L-Glutamine amidohydrolase (EC 3.5.1.38, 3.5.1.2), no gene assigned. KEGG R00256; MetaNetX MNXR100030.
- ATP + L-Glutamate + tRNA-Glu -> PPi + H+ + AMP + L-Glutamyl-tRNA-Glu in the cytosol. L-Glutamate:tRNA(Glu) ligase (AMP-forming) (EC 6.1.1.17), encoded by MGYG000314960_4_19362_20780. KEGG R05578; MetaNetX MNXR100295.
- H2O + D-Glutamine -> NH3 + D-Glutamate in the cytosol. D-Glutamine amidohydrolase (EC 3.5.1.38, 3.5.1.2), no gene assigned. KEGG R01579; MetaNetX MNXR107063.